# Metabolic pathways - Alkalicella caledoniensis (part 1 of 4)
KEGG pathway acae01100
Organism: Alkalicella caledoniensis (Prokaryotes > Bacteria > Clostridia > Alkalicella)
Projected from a reference pathway through KEGG orthologs, so not all of it need apply to this organism.
Class: Pathway map

Fatty acid biosynthesis, elongation (module M00083, complete in this genome):
1. Acetyl-[acyl-carrier protein] + Malonyl-[acyl-carrier protein] <=> Acetoacetyl-[acp]. Acetyl-[acyl-carrier protein] + Malonyl-[acyl-carrier protein] <=> Acetoacetyl-[acp] + CO2 + Acyl-carrier protein (R04355, EC 2.3.1.179). Catalysed by 3-oxoacyl-[acyl-carrier-protein] synthase II: fabF (HYG86_13205).
2. Acetoacetyl-[acp] <=> (3R)-3-Hydroxybutanoyl-[acyl-carrier protein]. (3R)-3-Hydroxybutanoyl-[acyl-carrier protein] + NADP+ <=> Acetoacetyl-[acp] + NADPH + H+ (R04533, EC 1.1.1.100). Catalysed by 3-oxoacyl-[acyl-carrier protein] reductase: fabG (HYG86_13200).
3. (3R)-3-Hydroxybutanoyl-[acyl-carrier protein] <=> But-2-enoyl-[acyl-carrier protein]. (3R)-3-Hydroxybutanoyl-[acyl-carrier protein] <=> But-2-enoyl-[acyl-carrier protein] + H2O (R04428, EC 4.2.1.59). Catalysed by 3-hydroxyacyl-[acyl-carrier-protein] dehydratase: fabZ (HYG86_13210).
4. But-2-enoyl-[acyl-carrier protein] <=> Butyryl-[acp]. Butyryl-[acp] + NAD+ <=> But-2-enoyl-[acyl-carrier protein] + NADH + H+ (R04429, EC 1.3.1.9). Catalysed by enoyl-[acyl-carrier protein] reductase II: fabK (HYG86_13190).
5. Butyryl-[acp] + Malonyl-[acyl-carrier protein] <=> 3-Oxohexanoyl-[acp]. Butyryl-[acp] + Malonyl-[acyl-carrier protein] <=> 3-Oxohexanoyl-[acp] + CO2 + Acyl-carrier protein (R04952, EC 2.3.1.179). Catalysed by 3-oxoacyl-[acyl-carrier-protein] synthase II: fabF.
6. 3-Oxohexanoyl-[acp] <=> (3R)-3-Hydroxyhexanoyl-[acyl-carrier protein]. (3R)-3-Hydroxyhexanoyl-[acyl-carrier protein] + NADP+ <=> 3-Oxohexanoyl-[acp] + NADPH + H+ (R04953, EC 1.1.1.100). Catalysed by 3-oxoacyl-[acyl-carrier protein] reductase: fabG.
7. (3R)-3-Hydroxyhexanoyl-[acyl-carrier protein] <=> trans-Hex-2-enoyl-[acp]. (3R)-3-Hydroxyhexanoyl-[acyl-carrier protein] <=> trans-Hex-2-enoyl-[acp] + H2O (R04954, EC 4.2.1.59). Catalysed by 3-hydroxyacyl-[acyl-carrier-protein] dehydratase: fabZ.
8. trans-Hex-2-enoyl-[acp] <=> Hexanoyl-[acp]. Hexanoyl-[acp] + NAD+ <=> trans-Hex-2-enoyl-[acp] + NADH + H+ (R04955, EC 1.3.1.9). Catalysed by enoyl-[acyl-carrier protein] reductase II: fabK.
9. Hexanoyl-[acp] + Malonyl-[acyl-carrier protein] <=> 3-Oxooctanoyl-[acp]. Hexanoyl-[acp] + Malonyl-[acyl-carrier protein] <=> 3-Oxooctanoyl-[acp] + CO2 + Acyl-carrier protein (R04957, EC 2.3.1.179). Catalysed by 3-oxoacyl-[acyl-carrier-protein] synthase II: fabF.
10. 3-Oxooctanoyl-[acp] <=> (3R)-3-Hydroxyoctanoyl-[acyl-carrier protein]. (3R)-3-Hydroxyoctanoyl-[acyl-carrier protein] + NADP+ <=> 3-Oxooctanoyl-[acp] + NADPH + H+ (R04536, EC 1.1.1.100). Catalysed by 3-oxoacyl-[acyl-carrier protein] reductase: fabG.
11. (3R)-3-Hydroxyoctanoyl-[acyl-carrier protein] <=> trans-Oct-2-enoyl-[acp]. (3R)-3-Hydroxyoctanoyl-[acyl-carrier protein] <=> trans-Oct-2-enoyl-[acp] + H2O (R04537, EC 4.2.1.59). Catalysed by 3-hydroxyacyl-[acyl-carrier-protein] dehydratase: fabZ.
12. trans-Oct-2-enoyl-[acp] <=> Octanoyl-[acp]. Octanoyl-[acp] + NAD+ <=> trans-Oct-2-enoyl-[acp] + NADH + H+ (R04958, EC 1.3.1.9). Catalysed by enoyl-[acyl-carrier protein] reductase II: fabK.
13. Octanoyl-[acp] + Malonyl-[acyl-carrier protein] <=> 3-Oxodecanoyl-[acp]. Octanoyl-[acp] + Malonyl-[acyl-carrier protein] <=> 3-Oxodecanoyl-[acp] + CO2 + Acyl-carrier protein (R04960, EC 2.3.1.179). Catalysed by 3-oxoacyl-[acyl-carrier-protein] synthase II: fabF.
14. 3-Oxodecanoyl-[acp] <=> (3R)-3-Hydroxydecanoyl-[acyl-carrier protein]. (3R)-3-Hydroxydecanoyl-[acyl-carrier protein] + NADP+ <=> 3-Oxodecanoyl-[acp] + NADPH (R04534, EC 1.1.1.100). Catalysed by 3-oxoacyl-[acyl-carrier protein] reductase: fabG.
15. (3R)-3-Hydroxydecanoyl-[acyl-carrier protein] <=> trans-Dec-2-enoyl-[acp]. (3R)-3-Hydroxydecanoyl-[acyl-carrier protein] <=> trans-Dec-2-enoyl-[acp] + H2O (R04535, EC 4.2.1.59). Catalysed by 3-hydroxyacyl-[acyl-carrier-protein] dehydratase: fabZ.
16. trans-Dec-2-enoyl-[acp] <=> Decanoyl-[acp]. Decanoyl-[acp] + NAD+ <=> trans-Dec-2-enoyl-[acp] + NADH + H+ (R04961, EC 1.3.1.9). Catalysed by enoyl-[acyl-carrier protein] reductase II: fabK.
17. Decanoyl-[acp] + Malonyl-[acyl-carrier protein] <=> 3-Oxododecanoyl-[acp]. Decanoyl-[acp] + Malonyl-[acyl-carrier protein] <=> 3-Oxododecanoyl-[acp] + CO2 + Acyl-carrier protein (R04963, EC 2.3.1.179). Catalysed by 3-oxoacyl-[acyl-carrier-protein] synthase II: fabF.
18. 3-Oxododecanoyl-[acp] <=> (3R)-3-Hydroxydodecanoyl-[acyl-carrier protein]. (3R)-3-Hydroxydodecanoyl-[acyl-carrier protein] + NADP+ <=> 3-Oxododecanoyl-[acp] + NADPH + H+ (R04964, EC 1.1.1.100). Catalysed by 3-oxoacyl-[acyl-carrier protein] reductase: fabG.
19. (3R)-3-Hydroxydodecanoyl-[acyl-carrier protein] <=> trans-Dodec-2-enoyl-[acp]. (3R)-3-Hydroxydodecanoyl-[acyl-carrier protein] <=> trans-Dodec-2-enoyl-[acp] + H2O (R04965, EC 4.2.1.59). Catalysed by 3-hydroxyacyl-[acyl-carrier-protein] dehydratase: fabZ.
20. trans-Dodec-2-enoyl-[acp] <=> Dodecanoyl-[acyl-carrier protein]. Dodecanoyl-[acyl-carrier protein] + NAD+ <=> trans-Dodec-2-enoyl-[acp] + NADH + H+ (R04724, EC 1.3.1.9). Catalysed by enoyl-[acyl-carrier protein] reductase II: fabK.
21. Dodecanoyl-[acyl-carrier protein] + Malonyl-[acyl-carrier protein] <=> 3-Oxotetradecanoyl-[acp]. Dodecanoyl-[acyl-carrier protein] + Malonyl-[acyl-carrier protein] <=> 3-Oxotetradecanoyl-[acp] + CO2 + Acyl-carrier protein (R04726, EC 2.3.1.179). Catalysed by 3-oxoacyl-[acyl-carrier-protein] synthase II: fabF.
22. 3-Oxotetradecanoyl-[acp] <=> (3R)-3-Hydroxytetradecanoyl-[acyl-carrier protein]. (3R)-3-Hydroxytetradecanoyl-[acyl-carrier protein] + NADP+ <=> 3-Oxotetradecanoyl-[acp] + NADPH + H+ (R04566, EC 1.1.1.100). Catalysed by 3-oxoacyl-[acyl-carrier protein] reductase: fabG.
23. (3R)-3-Hydroxytetradecanoyl-[acyl-carrier protein] <=> trans-Tetradec-2-enoyl-[acp]. (3R)-3-Hydroxytetradecanoyl-[acyl-carrier protein] <=> trans-Tetradec-2-enoyl-[acp] + H2O (R04568, EC 4.2.1.59). Catalysed by 3-hydroxyacyl-[acyl-carrier-protein] dehydratase: fabZ.
24. trans-Tetradec-2-enoyl-[acp] <=> Tetradecanoyl-[acp]. Tetradecanoyl-[acp] + NAD+ <=> trans-Tetradec-2-enoyl-[acp] + NADH + H+ (R04966, EC 1.3.1.9). Catalysed by enoyl-[acyl-carrier protein] reductase II: fabK.
25. Tetradecanoyl-[acp] + Malonyl-[acyl-carrier protein] <=> 3-Oxohexadecanoyl-[acp]. Tetradecanoyl-[acp] + Malonyl-[acyl-carrier protein] <=> 3-Oxohexadecanoyl-[acp] + CO2 + Acyl-carrier protein (R04968, EC 2.3.1.179). Catalysed by 3-oxoacyl-[acyl-carrier-protein] synthase II: fabF.
26. 3-Oxohexadecanoyl-[acp] <=> (3R)-3-Hydroxypalmitoyl-[acyl-carrier protein]. (3R)-3-Hydroxypalmitoyl-[acyl-carrier protein] + NADP+ <=> 3-Oxohexadecanoyl-[acp] + NADPH + H+ (R04543, EC 1.1.1.100). Catalysed by 3-oxoacyl-[acyl-carrier protein] reductase: fabG.
27. (3R)-3-Hydroxypalmitoyl-[acyl-carrier protein] <=> trans-Hexadec-2-enoyl-[acp]. (3R)-3-Hydroxypalmitoyl-[acyl-carrier protein] <=> trans-Hexadec-2-enoyl-[acp] + H2O (R04544, EC 4.2.1.59). Catalysed by 3-hydroxyacyl-[acyl-carrier-protein] dehydratase: fabZ.
28. trans-Hexadec-2-enoyl-[acp] <=> Hexadecanoyl-[acp]. Hexadecanoyl-[acp] + NAD+ <=> trans-Hexadec-2-enoyl-[acp] + NADH + H+ (R04969, EC 1.3.1.9). Catalysed by enoyl-[acyl-carrier protein] reductase II: fabK.

De novo purine biosynthesis, PRPP + glutamine => IMP (module M00048, complete in this genome):
1. 5-Phospho-alpha-D-ribose 1-diphosphate + L-Glutamine <=> 5-Phosphoribosylamine. 5-Phosphoribosylamine + Diphosphate + L-Glutamate <=> L-Glutamine + 5-Phospho-alpha-D-ribose 1-diphosphate + H2O (R01072, EC 2.4.2.14). Catalysed by amidophosphoribosyltransferase: HYG86_10995.
2. 5-Phosphoribosylamine <=> 5'-Phosphoribosylglycinamide. ATP + 5-Phosphoribosylamine + Glycine <=> ADP + Orthophosphate + 5'-Phosphoribosylglycinamide (R04144, EC 6.3.4.13). Catalysed by phosphoribosylamine---glycine ligase: purD (HYG86_11015).
3. 5'-Phosphoribosylglycinamide <=> 5'-Phosphoribosyl-N-formylglycinamide. 10-Formyltetrahydrofolate + 5'-Phosphoribosylglycinamide <=> Tetrahydrofolate + 5'-Phosphoribosyl-N-formylglycinamide (R04325, EC 2.1.2.2). Catalysed by phosphoribosylglycinamide formyltransferase 1: HYG86_11005.
4. 5'-Phosphoribosyl-N-formylglycinamide <=> 2-(Formamido)-N1-(5'-phosphoribosyl)acetamidine. ATP + 5'-Phosphoribosyl-N-formylglycinamide + L-Glutamine + H2O <=> ADP + Orthophosphate + 2-(Formamido)-N1-(5'-phosphoribosyl)acetamidine + L-Glutamate (R04463, EC 6.3.5.3). Catalysed by phosphoribosylformylglycinamidine synthase subunit PurS: purS (HYG86_10980); phosphoribosylformylglycinamidine synthase subunit PurQ / glutaminase: purQ (HYG86_10985); phosphoribosylformylglycinamidine synthase subunit PurL: purL (HYG86_10990).
5. 2-(Formamido)-N1-(5'-phosphoribosyl)acetamidine <=> Aminoimidazole ribotide. ATP + 2-(Formamido)-N1-(5'-phosphoribosyl)acetamidine <=> ADP + Orthophosphate + Aminoimidazole ribotide (R04208, EC 6.3.3.1). Catalysed by phosphoribosylformylglycinamidine cyclo-ligase: HYG86_11000.
6. Aminoimidazole ribotide <=> 5-Carboxyamino-1-(5-phospho-D-ribosyl)imidazole. ATP + Aminoimidazole ribotide + HCO3- <=> ADP + Orthophosphate + 5-Carboxyamino-1-(5-phospho-D-ribosyl)imidazole (R07404, EC 6.3.4.18). Catalysed by 5-(carboxyamino)imidazole ribonucleotide synthase: purK (HYG86_06610).
7. 5-Carboxyamino-1-(5-phospho-D-ribosyl)imidazole <=> 1-(5-Phospho-D-ribosyl)-5-amino-4-imidazolecarboxylate (R07405, EC 5.4.99.18). Catalysed by 5-(carboxyamino)imidazole ribonucleotide mutase: purE (HYG86_06615).
8. 1-(5-Phospho-D-ribosyl)-5-amino-4-imidazolecarboxylate <=> 1-(5'-Phosphoribosyl)-5-amino-4-(N-succinocarboxamide)-imidazole. ATP + 1-(5-Phospho-D-ribosyl)-5-amino-4-imidazolecarboxylate + L-Aspartate <=> ADP + Orthophosphate + 1-(5'-Phosphoribosyl)-5-amino-4-(N-succinocarboxamide)-imidazole (R04591, EC 6.3.2.6). Catalysed by phosphoribosylaminoimidazole-succinocarboxamide synthase: HYG86_10975.
9. 1-(5'-Phosphoribosyl)-5-amino-4-(N-succinocarboxamide)-imidazole <=> 1-(5'-Phosphoribosyl)-5-amino-4-imidazolecarboxamide. 1-(5'-Phosphoribosyl)-5-amino-4-(N-succinocarboxamide)-imidazole <=> Fumarate + 1-(5'-Phosphoribosyl)-5-amino-4-imidazolecarboxamide (R04559, EC 4.3.2.2). Catalysed by adenylosuccinate lyase: HYG86_10970.
10. 1-(5'-Phosphoribosyl)-5-amino-4-imidazolecarboxamide <=> 1-(5'-Phosphoribosyl)-5-formamido-4-imidazolecarboxamide. 10-Formyltetrahydrofolate + 1-(5'-Phosphoribosyl)-5-amino-4-imidazolecarboxamide <=> Tetrahydrofolate + 1-(5'-Phosphoribosyl)-5-formamido-4-imidazolecarboxamide (R04560, EC 2.1.2.3). Catalysed by phosphoribosylaminoimidazolecarboxamide formyltransferase / IMP cyclohydrolase: purH (HYG86_11010).
11. 1-(5'-Phosphoribosyl)-5-formamido-4-imidazolecarboxamide <=> IMP. IMP + H2O <=> 1-(5'-Phosphoribosyl)-5-formamido-4-imidazolecarboxamide (R01127, EC 3.5.4.10). Catalysed by phosphoribosylaminoimidazolecarboxamide formyltransferase / IMP cyclohydrolase: purH.

Glycolysis (Embden-Meyerhof pathway), glucose => pyruvate (module M00001, complete in this genome):
1. alpha-D-Glucose <=> alpha-D-Glucose 6-phosphate. ATP + alpha-D-Glucose <=> ADP + alpha-D-Glucose 6-phosphate (R01786, EC 2.7.1.2). Catalysed by glucokinase: HYG86_06240.
2. alpha-D-Glucose 6-phosphate <=> D-Fructose 6-phosphate (R13199, EC 5.3.1.9). Catalysed by glucose-6-phosphate isomerase: HYG86_12825.
3. D-Fructose 6-phosphate <=> D-Fructose 1,6-bisphosphate. ATP + D-Fructose 6-phosphate <=> ADP + D-Fructose 1,6-bisphosphate (R00756, EC 2.7.1.11). Catalysed by 6-phosphofructokinase 1: pfkA (HYG86_13145).
4. D-Fructose 1,6-bisphosphate <=> Glycerone phosphate + D-Glyceraldehyde 3-phosphate (R01068, EC 4.1.2.13). Catalysed by fructose-bisphosphate aldolase, class II: fba (HYG86_07890).
5. Glycerone phosphate <=> D-Glyceraldehyde 3-phosphate. D-Glyceraldehyde 3-phosphate <=> Glycerone phosphate (R01015, EC 5.3.1.1). Catalysed by triosephosphate isomerase (TIM): HYG86_06185.
6. D-Glyceraldehyde 3-phosphate <=> 3-Phospho-D-glyceroyl phosphate. D-Glyceraldehyde 3-phosphate + Orthophosphate + NAD+ <=> 3-Phospho-D-glyceroyl phosphate + NADH + H+ (R01061, EC 1.2.1.12, 1.2.1.59). Catalysed by glyceraldehyde 3-phosphate dehydrogenase (phosphorylating): gap (HYG86_06195); glyceraldehyde-3-phosphate dehydrogenase (NAD(P)+) (phosphorylating): HYG86_10960. Alternatively: D-Glyceraldehyde 3-phosphate + Orthophosphate + NADP+ <=> 3-Phospho-D-glyceroyl phosphate + NADPH + H+ (R01063, EC 1.2.1.59). Catalysed by glyceraldehyde-3-phosphate dehydrogenase (NAD(P)+) (phosphorylating): HYG86_10960.
7. 3-Phospho-D-glyceroyl phosphate <=> 3-Phospho-D-glycerate. Reaction R01512. No gene is listed for this step.
8. 3-Phospho-D-glycerate <=> 2-Phospho-D-glycerate. 2-Phospho-D-glycerate <=> 3-Phospho-D-glycerate (R01518, EC 5.4.2.11, 5.4.2.12). Catalysed by 2,3-bisphosphoglycerate-dependent phosphoglycerate mutase: HYG86_07370; 2,3-bisphosphoglycerate-independent phosphoglycerate mutase: HYG86_06180.
9. 2-Phospho-D-glycerate <=> Phosphoenolpyruvate. 2-Phospho-D-glycerate <=> Phosphoenolpyruvate + H2O (R00658, EC 4.2.1.11). Catalysed by enolase 1/2/3: eno (HYG86_06175).
10. Phosphoenolpyruvate <=> Pyruvate. ATP + Pyruvate <=> ADP + Phosphoenolpyruvate (R00200, EC 2.7.1.40). Catalysed by pyruvate kinase: pyk (HYG86_13150).

C5 isoprenoid biosynthesis, non-mevalonate pathway (module M00096, complete in this genome):
1. D-Glyceraldehyde 3-phosphate + Pyruvate <=> 1-Deoxy-D-xylulose 5-phosphate. Pyruvate + D-Glyceraldehyde 3-phosphate <=> 1-Deoxy-D-xylulose 5-phosphate + CO2 (R05636, EC 2.2.1.7). Catalysed by 1-deoxy-D-xylulose-5-phosphate synthase: HYG86_15985.
2. 1-Deoxy-D-xylulose 5-phosphate <=> 2-C-Methyl-D-erythritol 4-phosphate. 2-C-Methyl-D-erythritol 4-phosphate + NADP+ <=> 1-Deoxy-D-xylulose 5-phosphate + NADPH + H+ (R05688, EC 1.1.1.267). Catalysed by 1-deoxy-D-xylulose-5-phosphate reductoisomerase: HYG86_17570.
3. 2-C-Methyl-D-erythritol 4-phosphate <=> 4-(Cytidine 5'-diphospho)-2-C-methyl-D-erythritol. 2-C-Methyl-D-erythritol 4-phosphate + CTP <=> 4-(Cytidine 5'-diphospho)-2-C-methyl-D-erythritol + Diphosphate (R05633, EC 2.7.7.60). Catalysed by 2-C-methyl-D-erythritol 4-phosphate cytidylyltransferase: ispD (HYG86_08455).
4. 4-(Cytidine 5'-diphospho)-2-C-methyl-D-erythritol <=> 2-Phospho-4-(cytidine 5'-diphospho)-2-C-methyl-D-erythritol. 4-(Cytidine 5'-diphospho)-2-C-methyl-D-erythritol + ATP <=> 2-Phospho-4-(cytidine 5'-diphospho)-2-C-methyl-D-erythritol + ADP (R05634, EC 2.7.1.148). Catalysed by 4-diphosphocytidyl-2-C-methyl-D-erythritol kinase: HYG86_08890.
5. 2-Phospho-4-(cytidine 5'-diphospho)-2-C-methyl-D-erythritol <=> 2-C-Methyl-D-erythritol 2,4-cyclodiphosphate. 2-Phospho-4-(cytidine 5'-diphospho)-2-C-methyl-D-erythritol <=> 2-C-Methyl-D-erythritol 2,4-cyclodiphosphate + CMP (R05637, EC 4.6.1.12). Catalysed by 2-C-methyl-D-erythritol 2,4-cyclodiphosphate synthase: HYG86_08450.
6. 2-C-Methyl-D-erythritol 2,4-cyclodiphosphate <=> 1-Hydroxy-2-methyl-2-butenyl 4-diphosphate. 2-C-Methyl-D-erythritol 2,4-cyclodiphosphate + 2 Reduced ferredoxin <=> 1-Hydroxy-2-methyl-2-butenyl 4-diphosphate + H2O + 2 Oxidized ferredoxin (R08689, EC 1.17.7.1). Catalysed by (E)-4-hydroxy-3-methylbut-2-enyl-diphosphate synthase: ispG (HYG86_17580). Alternatively: 1-Hydroxy-2-methyl-2-butenyl 4-diphosphate + H2O + Oxidized flavodoxin <=> 2-C-Methyl-D-erythritol 2,4-cyclodiphosphate + Reduced flavodoxin (R10859, EC 1.17.7.3). Catalysed by (E)-4-hydroxy-3-methylbut-2-enyl-diphosphate synthase: ispG.
7. 1-Hydroxy-2-methyl-2-butenyl 4-diphosphate <=> Isopentenyl diphosphate. 1-Hydroxy-2-methyl-2-butenyl 4-diphosphate + 2 Reduced ferredoxin + 2 H+ <=> Isopentenyl diphosphate + 2 Oxidized ferredoxin + H2O (R05884, EC 1.17.7.4). Catalysed by 4-hydroxy-3-methylbut-2-en-1-yl diphosphate reductase: rpsA (HYG86_01520).
8. Isopentenyl diphosphate <=> Dimethylallyl diphosphate (R01123, EC 5.3.3.2). Catalysed by isopentenyl-diphosphate Delta-isomerase: HYG86_01515.

Lysine biosynthesis, DAP aminotransferase pathway, aspartate => lysine (module M00527, complete in this genome):
1. L-Aspartate <=> 4-Phospho-L-aspartate. ATP + L-Aspartate <=> ADP + 4-Phospho-L-aspartate (R00480, EC 2.7.2.4). Catalysed by aspartate kinase: HYG86_01035, dapG (HYG86_17695).
2. 4-Phospho-L-aspartate <=> L-Aspartate 4-semialdehyde. L-Aspartate 4-semialdehyde + Orthophosphate + NADP+ <=> 4-Phospho-L-aspartate + NADPH + H+ (R02291, EC 1.2.1.11). Catalysed by aspartate-semialdehyde dehydrogenase: HYG86_01025, HYG86_17690.
3. L-Aspartate 4-semialdehyde <=> (2S,4S)-4-Hydroxy-2,3,4,5-tetrahydrodipicolinate. L-Aspartate 4-semialdehyde + Pyruvate <=> (2S,4S)-4-Hydroxy-2,3,4,5-tetrahydrodipicolinate + H2O (R10147, EC 4.3.3.7). Catalysed by 4-hydroxy-tetrahydrodipicolinate synthase: HYG86_01020, dapA (HYG86_17700).
4. (2S,4S)-4-Hydroxy-2,3,4,5-tetrahydrodipicolinate <=> 2,3,4,5-Tetrahydrodipicolinate. 2,3,4,5-Tetrahydrodipicolinate + NAD+ + H2O <=> (2S,4S)-4-Hydroxy-2,3,4,5-tetrahydrodipicolinate + NADH + H+ (R04198, EC 1.17.1.8). Catalysed by 4-hydroxy-tetrahydrodipicolinate reductase: HYG86_01015. Alternatively: 2,3,4,5-Tetrahydrodipicolinate + NADP+ + H2O <=> (2S,4S)-4-Hydroxy-2,3,4,5-tetrahydrodipicolinate + NADPH + H+ (R04199, EC 1.17.1.8). Catalysed by 4-hydroxy-tetrahydrodipicolinate reductase: HYG86_01015.
5. 2,3,4,5-Tetrahydrodipicolinate <=> LL-2,6-Diaminoheptanedioate. LL-2,6-Diaminoheptanedioate + 2-Oxoglutarate <=> 2,3,4,5-Tetrahydrodipicolinate + L-Glutamate + H2O (R07613, EC 2.6.1.83). Catalysed by LL-diaminopimelate aminotransferase: HYG86_06870.
6. LL-2,6-Diaminoheptanedioate <=> meso-2,6-Diaminoheptanedioate (R02735, EC 5.1.1.7). Catalysed by diaminopimelate epimerase: HYG86_01030, HYG86_06875.
7. meso-2,6-Diaminoheptanedioate <=> L-Lysine. meso-2,6-Diaminoheptanedioate <=> L-Lysine + CO2 (R00451, EC 4.1.1.20). Catalysed by diaminopimelate decarboxylase: lysA (HYG86_07560).

UDP-MurNAc biosynthesis, Fru-6P => UDP-MurNAc (module M00995, complete in this genome):
1. D-Fructose 6-phosphate <=> D-Glucosamine 6-phosphate. L-Glutamine + D-Fructose 6-phosphate <=> L-Glutamate + D-Glucosamine 6-phosphate (R00768, EC 2.6.1.16). Catalysed by glutamine---fructose-6-phosphate transaminase (isomerizing): glmS (HYG86_07995).
2. D-Glucosamine 6-phosphate <=> alpha-D-Glucosamine 1-phosphate. alpha-D-Glucosamine 1-phosphate <=> D-Glucosamine 6-phosphate (R02060, EC 5.4.2.10). Catalysed by phosphoglucosamine mutase: HYG86_08000.
3. alpha-D-Glucosamine 1-phosphate <=> N-Acetyl-alpha-D-glucosamine 1-phosphate. Acetyl-CoA + alpha-D-Glucosamine 1-phosphate <=> CoA + N-Acetyl-alpha-D-glucosamine 1-phosphate (R05332, EC 2.3.1.157). Catalysed by bifunctional UDP-N-acetylglucosamine pyrophosphorylase / glucosamine-1-phosphate N-acetyltransferase: glmU (HYG86_08865).
4. N-Acetyl-alpha-D-glucosamine 1-phosphate <=> UDP-N-acetyl-alpha-D-glucosamine. UTP + N-Acetyl-alpha-D-glucosamine 1-phosphate <=> Diphosphate + UDP-N-acetyl-alpha-D-glucosamine (R00416, EC 2.7.7.23). Catalysed by bifunctional UDP-N-acetylglucosamine pyrophosphorylase / glucosamine-1-phosphate N-acetyltransferase: glmU.
5. UDP-N-acetyl-alpha-D-glucosamine <=> UDP-N-acetyl-3-(1-carboxyvinyl)-D-glucosamine. Phosphoenolpyruvate + UDP-N-acetyl-alpha-D-glucosamine <=> UDP-N-acetyl-3-(1-carboxyvinyl)-D-glucosamine + Orthophosphate (R00660, EC 2.5.1.7). Catalysed by UDP-N-acetylglucosamine 1-carboxyvinyltransferase: HYG86_09820, murA (HYG86_10595), murA (HYG86_16775).
6. UDP-N-acetyl-3-(1-carboxyvinyl)-D-glucosamine <=> UDP-N-acetylmuramate. UDP-N-acetylmuramate + NAD+ <=> UDP-N-acetyl-3-(1-carboxyvinyl)-D-glucosamine + NADH + H+ (R03191, EC 1.3.1.98). Catalysed by UDP-N-acetylmuramate dehydrogenase: murB (HYG86_06935), murB (HYG86_16770). Alternatively: UDP-N-acetylmuramate + NADP+ <=> UDP-N-acetyl-3-(1-carboxyvinyl)-D-glucosamine + NADPH + H+ (R03192, EC 1.3.1.98). Catalysed by UDP-N-acetylmuramate dehydrogenase: murB.

De novo pyrimidine biosynthesis, glutamine (+ PRPP) => UMP (module M00051, complete in this genome):
1. L-Glutamine <=> Carbamoyl phosphate. 2 ATP + L-Glutamine + HCO3- + H2O <=> 2 ADP + Orthophosphate + L-Glutamate + Carbamoyl phosphate (R00575, EC 6.3.5.5). Catalysed by carbamoyl-phosphate synthase large subunit: carB (HYG86_16580); carbamoyl-phosphate synthase small subunit: carA (HYG86_16575).
2. Carbamoyl phosphate <=> N-Carbamoyl-L-aspartate. Carbamoyl phosphate + L-Aspartate <=> Orthophosphate + N-Carbamoyl-L-aspartate (R01397, EC 2.1.3.2). Catalysed by aspartate carbamoyltransferase catalytic subunit: pyrB (HYG86_16560); aspartate carbamoyltransferase regulatory subunit: HYG86_16545.
3. N-Carbamoyl-L-aspartate <=> (S)-Dihydroorotate. (S)-Dihydroorotate + H2O <=> N-Carbamoyl-L-aspartate (R01993, EC 3.5.2.3). Catalysed by dihydroorotase: HYG86_16565.
4. (S)-Dihydroorotate <=> Orotate. (S)-Dihydroorotate + NAD+ <=> Orotate + H+ + NADH (R01869, EC 1.3.1.14). Catalysed by dihydroorotate dehydrogenase electron transfer subunit: HYG86_16585; dihydroorotate dehydrogenase (NAD+) catalytic subunit: HYG86_16590.
5. Orotate + 5-Phospho-alpha-D-ribose 1-diphosphate <=> Orotidine 5'-phosphate. Orotidine 5'-phosphate + Diphosphate <=> Orotate + 5-Phospho-alpha-D-ribose 1-diphosphate (R01870, EC 2.4.2.10). Catalysed by orotate phosphoribosyltransferase: HYG86_16595.
6. Orotidine 5'-phosphate <=> UMP. Orotidine 5'-phosphate <=> UMP + CO2 (R00965, EC 4.1.1.23). Catalysed by orotidine-5'-phosphate decarboxylase: pyrF (HYG86_16570).

Guanine ribonucleotide biosynthesis, IMP => GDP,GTP (module M00050, complete in this genome):
1. IMP <=> Xanthosine 5'-phosphate. IMP + NAD+ + H2O <=> Xanthosine 5'-phosphate + NADH + H+ (R01130, EC 1.1.1.205). Catalysed by IMP dehydrogenase: guaB (HYG86_09370).
2. Xanthosine 5'-phosphate <=> GMP. ATP + Xanthosine 5'-phosphate + Ammonia <=> AMP + Diphosphate + GMP (R01230, EC 6.3.5.2). Catalysed by GMP synthase (glutamine-hydrolysing): guaA (HYG86_10875). Alternatively: ATP + Xanthosine 5'-phosphate + L-Glutamine + H2O <=> AMP + Diphosphate + GMP + L-Glutamate (R01231, EC 6.3.5.2). Catalysed by GMP synthase (glutamine-hydrolysing): guaA.
3. GMP <=> GDP. ATP + GMP <=> ADP + GDP (R00332, EC 2.7.4.8). Catalysed by guanylate kinase: gmk (HYG86_16955).
4. GDP <=> GTP. ATP + GDP <=> ADP + GTP (R00330, EC 2.7.4.6). Catalysed by nucleoside-diphosphate kinase: ndk (HYG86_01140).

Pyrimidine ribonucleotide biosynthesis, UMP => UDP/UTP,CDP/CTP (module M00052, complete in this genome):
1. UMP <=> UDP. ATP + UMP <=> ADP + UDP (R00158, EC 2.7.4.22). Catalysed by uridylate kinase: HYG86_17545.
2. UDP <=> UTP. ATP + UDP <=> ADP + UTP (R00156, EC 2.7.4.6). Catalysed by nucleoside-diphosphate kinase: ndk.
3. UTP <=> CTP. ATP + UTP + Ammonia <=> ADP + Orthophosphate + CTP (R00571, EC 6.3.4.2). Catalysed by CTP synthase: HYG86_10325. Alternatively: ATP + UTP + L-Glutamine + H2O <=> ADP + Orthophosphate + CTP + L-Glutamate (R00573, EC 6.3.4.2). Catalysed by CTP synthase: HYG86_10325.
4. CTP <=> CDP. ATP + CDP <=> ADP + CTP (R00570, EC 2.7.4.6). Catalysed by nucleoside-diphosphate kinase: ndk.

NAD biosynthesis, aspartate => quinolinate => NAD (module M00115, complete in this genome):
1. L-Aspartate <=> Iminoaspartate. L-Aspartate + Oxygen <=> Iminoaspartate + Hydrogen peroxide (R00481, EC 1.4.3.16). Catalysed by L-aspartate oxidase: nadB (HYG86_08700).
2. Iminoaspartate <=> Quinolinate. Quinolinate + 2 H2O + Orthophosphate <=> Iminoaspartate + Glycerone phosphate (R04292, EC 2.5.1.72). Catalysed by quinolinate synthase: nadA (HYG86_08705).
3. Quinolinate <=> Nicotinate D-ribonucleotide. Nicotinate D-ribonucleotide + Diphosphate + CO2 <=> Quinolinate + 5-Phospho-alpha-D-ribose 1-diphosphate (R03348, EC 2.4.2.19). Catalysed by nicotinate-nucleotide pyrophosphorylase (carboxylating): nadC (HYG86_08695).
4. Nicotinate D-ribonucleotide <=> Deamino-NAD+. ATP + Nicotinate D-ribonucleotide <=> Diphosphate + Deamino-NAD+ (R03005, EC 2.7.7.18). Catalysed by nicotinate-nucleotide adenylyltransferase: nadD (HYG86_01810).
5. Deamino-NAD+ <=> NAD+. ATP + Deamino-NAD+ + Ammonia <=> AMP + Diphosphate + NAD+ (R00189, EC 6.3.1.5). Catalysed by NAD+ synthase: nadE (HYG86_13570).

Pentose phosphate pathway, non-oxidative phase, fructose-6P => ribose-5P (module M00007, complete in this genome):
1. D-Fructose 6-phosphate + D-Glyceraldehyde 3-phosphate <=> D-Erythrose 4-phosphate + D-Xylulose 5-phosphate (R01067, EC 2.2.1.1). Catalysed by transketolase: HYG86_06520, HYG86_06525, HYG86_14215, HYG86_14220.
2. D-Erythrose 4-phosphate + D-Fructose 6-phosphate <=> Sedoheptulose 7-phosphate + D-Glyceraldehyde 3-phosphate. Sedoheptulose 7-phosphate + D-Glyceraldehyde 3-phosphate <=> D-Erythrose 4-phosphate + D-Fructose 6-phosphate (R08575, EC 2.2.1.2). Catalysed by transaldolase: fsa (HYG86_10345).
3. Sedoheptulose 7-phosphate + D-Glyceraldehyde 3-phosphate <=> D-Ribose 5-phosphate + D-Xylulose 5-phosphate (R01641, EC 2.2.1.1). Catalysed by transketolase: HYG86_06520, HYG86_06525, HYG86_14215, HYG86_14220.
4. D-Xylulose 5-phosphate <=> D-Ribulose 5-phosphate. D-Ribulose 5-phosphate <=> D-Xylulose 5-phosphate (R01529, EC 5.1.3.1). Catalysed by ribulose-phosphate 3-epimerase: HYG86_17020.
5. D-Ribulose 5-phosphate <=> D-Ribose 5-phosphate. D-Ribose 5-phosphate <=> D-Ribulose 5-phosphate (R01056, EC 5.3.1.6). Catalysed by ribose 5-phosphate isomerase B: rpiB (HYG86_10490).

Coenzyme A biosynthesis, pantothenate => CoA (module M00120, complete in this genome):
1. Pantothenate <=> D-4'-Phosphopantothenate. ATP + Pantothenate <=> ADP + D-4'-Phosphopantothenate (R03018, EC 2.7.1.33). Catalysed by type III pantothenate kinase: HYG86_08690.
2. D-4'-Phosphopantothenate <=> (R)-4'-Phosphopantothenoyl-L-cysteine. CTP + D-4'-Phosphopantothenate + L-Cysteine <=> CMP + Diphosphate + (R)-4'-Phosphopantothenoyl-L-cysteine (R04231, EC 6.3.2.5). Catalysed by phosphopantothenoylcysteine decarboxylase / phosphopantothenate---cysteine ligase: coaBC (HYG86_16965).
3. (R)-4'-Phosphopantothenoyl-L-cysteine <=> Pantetheine 4'-phosphate. (R)-4'-Phosphopantothenoyl-L-cysteine <=> Pantetheine 4'-phosphate + CO2 (R03269, EC 4.1.1.36). Catalysed by phosphopantothenoylcysteine decarboxylase / phosphopantothenate---cysteine ligase: coaBC.
4. Pantetheine 4'-phosphate <=> Dephospho-CoA. ATP + Pantetheine 4'-phosphate <=> Diphosphate + Dephospho-CoA (R03035, EC 2.7.7.3). Catalysed by pantetheine-phosphate adenylyltransferase: coaD (HYG86_17100).
5. Dephospho-CoA <=> CoA. ATP + Dephospho-CoA <=> ADP + CoA (R00130, EC 2.7.1.24). Catalysed by dephospho-CoA kinase: HYG86_13325.

Adenine ribonucleotide biosynthesis, IMP => ADP,ATP (module M00049, complete in this genome):
1. IMP <=> N6-(1,2-Dicarboxyethyl)-AMP. GTP + IMP + L-Aspartate <=> GDP + Orthophosphate + N6-(1,2-Dicarboxyethyl)-AMP (R01135, EC 6.3.4.4). Catalysed by adenylosuccinate synthase: HYG86_09760.
2. N6-(1,2-Dicarboxyethyl)-AMP <=> AMP. N6-(1,2-Dicarboxyethyl)-AMP <=> Fumarate + AMP (R01083, EC 4.3.2.2). Catalysed by adenylosuccinate lyase: HYG86_10970.
3. AMP <=> ADP. ATP + AMP <=> 2 ADP (R00127, EC 2.7.4.3). Catalysed by adenylate kinase: HYG86_08200.
4. ADP <=> ATP. ATP + NDP <=> ADP + Nucleoside triphosphate (R00331, EC 2.7.4.6). Catalysed by nucleoside-diphosphate kinase: ndk.

Polyamine biosynthesis, arginine => agmatine => putrescine => spermidine (module M00133, complete in this genome):
1. L-Arginine <=> Agmatine. L-Arginine <=> Agmatine + CO2 (R00566, EC 4.1.1.19). Catalysed by arginine decarboxylase: HYG86_05710.
2. Agmatine <=> Putrescine. Agmatine + H2O <=> Putrescine + Urea (R01157, EC 3.5.3.11). Catalysed by agmatinase: speB (HYG86_10275).
3. New starting compound: S-Adenosyl-L-methionine <=> S-Adenosylmethioninamine. S-Adenosyl-L-methionine + H+ <=> S-Adenosylmethioninamine + CO2 (R00178, EC 4.1.1.50). Catalysed by S-adenosylmethionine decarboxylase: speD (HYG86_15335), speD (HYG86_15355).
4. S-Adenosylmethioninamine + Putrescine <=> Spermidine. S-Adenosylmethioninamine + Putrescine <=> 5'-Methylthioadenosine + Spermidine (R01920, EC 2.5.1.16). Catalysed by spermidine synthase: speE (HYG86_01775), speE (HYG86_10270).

C1-unit interconversion, prokaryotes (module M00140, complete in this genome):
1. Tetrahydrofolate <=> 5,10-Methylenetetrahydrofolate. 5,10-Methylenetetrahydrofolate + Glycine + H2O <=> Tetrahydrofolate + L-Serine (R00945, EC 2.1.2.1). Catalysed by glycine hydroxymethyltransferase: HYG86_10500.
2. 5,10-Methylenetetrahydrofolate <=> 5,10-Methenyltetrahydrofolate. 5,10-Methylenetetrahydrofolate + NADP+ <=> 5,10-Methenyltetrahydrofolate + NADPH (R01220, EC 1.5.1.5). Catalysed by methylenetetrahydrofolate dehydrogenase (NADP+) / methenyltetrahydrofolate cyclohydrolase: folD (HYG86_15955).
3. 5,10-Methenyltetrahydrofolate <=> 10-Formyltetrahydrofolate. 5,10-Methenyltetrahydrofolate + H2O <=> 10-Formyltetrahydrofolate + H+ (R01655, EC 3.5.4.9). Catalysed by methylenetetrahydrofolate dehydrogenase (NADP+) / methenyltetrahydrofolate cyclohydrolase: folD; methenyltetrahydrofolate cyclohydrolase: HYG86_15820.
4. 10-Formyltetrahydrofolate <=> Tetrahydrofolate. Tetrahydrofolate + Formate + ATP <=> ADP + Orthophosphate + 10-Formyltetrahydrofolate (R00943, EC 6.3.4.3). Catalysed by formate--tetrahydrofolate ligase: HYG86_08715.

Histidine degradation, histidine => N-formiminoglutamate => glutamate (module M00045, complete in this genome):
1. L-Histidine <=> Urocanate. L-Histidine <=> Urocanate + Ammonia (R01168, EC 4.3.1.3). Catalysed by histidine ammonia-lyase: hutH (HYG86_08735).
2. Urocanate <=> 4-Imidazolone-5-propanoate. 4-Imidazolone-5-propanoate <=> Urocanate + H2O (R02914, EC 4.2.1.49). Catalysed by urocanate hydratase: HYG86_08730.
3. 4-Imidazolone-5-propanoate <=> N-Formimino-L-glutamate. 4-Imidazolone-5-propanoate + H2O <=> N-Formimino-L-glutamate (R02288, EC 3.5.2.7). Catalysed by imidazolonepropionase: HYG86_08720.
4. N-Formimino-L-glutamate <=> N-Formyl-L-glutamate. Reaction R02286. No gene is listed for this step.
5. N-Formyl-L-glutamate <=> L-Glutamate. Reaction R00525. No gene is listed for this step.
* Alternative to steps 4-5: N-Formimino-L-glutamate <=> L-Glutamate. 5-Formiminotetrahydrofolate + L-Glutamate <=> Tetrahydrofolate + N-Formimino-L-glutamate (R02287, EC 2.1.2.5). Catalysed by glutamate formiminotransferase / 5-formyltetrahydrofolate cyclo-ligase: ftcD (HYG86_08725).

Glycine cleavage system (module M00621, complete in this genome):
1. Glycine + Lipoylprotein <=> [Protein]-S8-aminomethyldihydrolipoyllysine + CO2 (R03425, EC 1.4.4.2). Catalysed by glycine cleavage system P protein (glycine dehydrogenase) subunit 1: gcvPA (HYG86_15845); glycine cleavage system P protein (glycine dehydrogenase) subunit 2: gcvPB (HYG86_15850).
2. [Protein]-S8-aminomethyldihydrolipoyllysine + Tetrahydrofolate <=> Dihydrolipoylprotein + 5,10-Methylenetetrahydrofolate + Ammonia (R04125, EC 2.1.2.10). Catalysed by glycine cleavage system T protein (aminomethyltransferase): gcvT (HYG86_15835).
3. Dihydrolipoylprotein <=> Lipoylprotein. Dihydrolipoylprotein + NAD+ <=> Lipoylprotein + NADH + H+ (R03815, EC 1.8.1.4). Catalysed by dihydrolipoyl dehydrogenase: lpdA (HYG86_15855).
4. From the substrate of step 2: Glycine + Tetrahydrofolate <=> Ammonia + 5,10-Methylenetetrahydrofolate. Glycine + Tetrahydrofolate + NAD+ <=> 5,10-Methylenetetrahydrofolate + Ammonia + CO2 + NADH + H+ (R01221, EC 1.4.1.27). Catalysed by glycine cleavage system P protein (glycine dehydrogenase) subunit 1: gcvPA; glycine cleavage system P protein (glycine dehydrogenase) subunit 2: gcvPB; dihydrolipoyl dehydrogenase: lpdA; glycine cleavage system T protein (aminomethyltransferase): gcvT; glycine cleavage system H protein: gcvH (HYG86_15840).

Fatty acid biosynthesis, initiation (module M00082, complete in this genome):
1. Acetyl-CoA <=> Malonyl-CoA. ATP + Acetyl-CoA + HCO3- <=> ADP + Orthophosphate + Malonyl-CoA (R00742, EC 6.4.1.2). Catalysed by acetyl-CoA carboxylase, biotin carboxylase subunit: accC (HYG86_13220); acetyl-CoA carboxylase carboxyl transferase subunit alpha: HYG86_13230; acetyl-CoA carboxylase carboxyl transferase subunit beta: HYG86_13225; acetyl-CoA carboxylase biotin carboxyl carrier protein: accB (HYG86_13215).
2. Malonyl-CoA <=> Malonyl-[acyl-carrier protein]. Malonyl-CoA + Acyl-carrier protein <=> CoA + Malonyl-[acyl-carrier protein] (R01626, EC 2.3.1.39). Catalysed by [acyl-carrier-protein] S-malonyltransferase: fabD (HYG86_13195).
3. From the substrate of step 1: Acetyl-CoA <=> Acetyl-[acyl-carrier protein]. Reaction R01624. No gene is listed for this step.
4. Acetyl-[acyl-carrier protein] + Malonyl-[acyl-carrier protein] <=> Acetoacetyl-[acp]. Reaction R04355 (fabF), as in step 1 of module M00083.
* Alternative to steps 3-4: Acetyl-CoA + Malonyl-[acyl-carrier protein] <=> Acetoacetyl-[acp]. Acetyl-CoA + Malonyl-[acyl-carrier protein] <=> Acetoacetyl-[acp] + CoA + CO2 (R10707, EC 2.3.1.180). Catalysed by 3-oxoacyl-[acyl-carrier-protein] synthase III: HYG86_03395, HYG86_03405, HYG86_03445, HYG86_13185.

Glycogen biosynthesis, glucose-1P => glycogen/starch (module M00854, complete in this genome):
1. D-Glucose 1-phosphate <=> UDP-glucose. UTP + D-Glucose 1-phosphate <=> Diphosphate + UDP-glucose (R00289, EC 2.7.7.9). Catalysed by UTP--glucose-1-phosphate uridylyltransferase: HYG86_00540.
2. UDP-glucose <=> Amylose. Reaction R00292. No gene is listed for this step.
3. From the substrate of step 1: D-Glucose 1-phosphate <=> ADP-glucose. ATP + D-Glucose 1-phosphate <=> Diphosphate + ADP-glucose (R00948, EC 2.7.7.27). Catalysed by glucose-1-phosphate adenylyltransferase: glgD (HYG86_02765), HYG86_02770.
4. ADP-glucose <=> Amylose. ADP-glucose + Amylose <=> ADP + Amylose (R02421, EC 2.4.1.21). Catalysed by starch synthase: glgA (HYG86_02760).
5. Amylose <=> Starch (R02110, EC 2.4.1.18). Catalysed by 1,4-alpha-glucan branching enzyme: glgB (HYG86_00970).

UDP-L-FucNAc biosynthesis, UDP-GlcNAc => UDP-L-FucNAc (module M00923, complete in this genome):
1. UDP-N-acetyl-alpha-D-glucosamine <=> UDP-2-acetamido-2,6-dideoxy-beta-L-arabino-hexos-4-ulose. UDP-N-acetyl-alpha-D-glucosamine <=> UDP-2-acetamido-2,6-dideoxy-beta-L-arabino-hexos-4-ulose + H2O (R09697, EC 4.2.1.115). Catalysed by UDP-N-acetylglucosamine 4,6-dehydratase: HYG86_00820.
2. UDP-2-acetamido-2,6-dideoxy-beta-L-arabino-hexos-4-ulose <=> UDP-2-acetamido-2,6-dideoxy-beta-L-lyxo-4-hexulose (R12553, EC 1.1.1.367). Catalysed by UDP-2-acetamido-2,6-beta-L-arabino-hexul-4-ose reductase: HYG86_00815.
3. UDP-2-acetamido-2,6-dideoxy-beta-L-lyxo-4-hexulose <=> UDP-2-acetamido-2,6-dideoxy-beta-L-talose. UDP-2-acetamido-2,6-dideoxy-beta-L-lyxo-4-hexulose + NADPH + H+ <=> UDP-2-acetamido-2,6-dideoxy-beta-L-talose + NADP+ (R12552, EC 1.1.1.367). Catalysed by UDP-2-acetamido-2,6-beta-L-arabino-hexul-4-ose reductase: HYG86_00815.
4. UDP-2-acetamido-2,6-dideoxy-beta-L-talose <=> UDP-N-acetyl-beta-L-fucosamine (R10676, EC 5.1.3.28). Catalysed by UDP-N-acetyl-L-fucosamine synthase: wecB (HYG86_00845).

Thiamine salvage pathway, HMP/HET => TMP (module M00899, complete in this genome):
1. 5-(2-Hydroxyethyl)-4-methylthiazole <=> 4-Methyl-5-(2-phosphooxyethyl)thiazole. ATP + 5-(2-Hydroxyethyl)-4-methylthiazole <=> ADP + 4-Methyl-5-(2-phosphooxyethyl)thiazole (R04448, EC 2.7.1.50). Catalysed by hydroxyethylthiazole kinase: thiM (HYG86_03380).
2. New starting compound: 4-Amino-5-hydroxymethyl-2-methylpyrimidine <=> 4-Amino-2-methyl-5-(phosphooxymethyl)pyrimidine. ATP + 4-Amino-5-hydroxymethyl-2-methylpyrimidine <=> ADP + 4-Amino-2-methyl-5-(phosphooxymethyl)pyrimidine (R03471, EC 2.7.1.49). Catalysed by hydroxymethylpyrimidine/phosphomethylpyrimidine kinase: thiD (HYG86_03385).
3. 4-Amino-2-methyl-5-(phosphooxymethyl)pyrimidine <=> 4-Amino-5-hydroxymethyl-2-methylpyrimidine diphosphate. ATP + 4-Amino-2-methyl-5-(phosphooxymethyl)pyrimidine <=> ADP + 4-Amino-5-hydroxymethyl-2-methylpyrimidine diphosphate (R04509, EC 2.7.4.7). Catalysed by hydroxymethylpyrimidine/phosphomethylpyrimidine kinase: thiD.
